Pathway: Degradation of aromatic compounds - Bartonella tribocorum CIP 105476
KEGG pathway btr01220
Organism: Bartonella tribocorum CIP 105476 (Prokaryotes > Bacteria > Alphaproteobacteria > Bartonella)
The steps and any description are KEGG's general ones. This genome's genes are matched to them by orthology.
Class: Pathway map

[Reactions]
* 4-Hydroxy-2-oxopentanoate => Pyruvate + Acetaldehyde. Acetaldehyde + Pyruvate <=> 4-Hydroxy-2-oxopentanoate (R00750, EC 4.1.3.39). Catalysed by 4-hydroxy 2-oxovalerate aldolase: BT_2080.
